# Nitrogen cycle - Coprinopsis cinerea (gray shag)
KEGG pathway cci01310
Organism: Coprinopsis cinerea (gray shag) (Eukaryotes > Fungi > Basidiomycetes > Agaricomycetes)
Genes are placed on KEGG's reference pathway by orthology. The organism may not use every step.
Class: Pathway map

This map is essentially the same as map00910 Nitrogen metabolism, but an emphasis here is how chemical compounds are transformed as a biogeochemical cycle and how different microorganisms are involved in specific transformation processes represented by KEGG module M numbers. They include: nitrogen fixation of converting atmospheric nitrogen to ammonia by diazotrophs, such as Rhizobium and Klebsiella, nitrification or oxidation of ammonia to nitrite and nitrate by denitrifying bacteria, such as Nitrosospira, denitrification or reduction of nitrate ultimately to molecular nitrogen by denitrifying bacteria, such as Pseudomonas, dissimilatory nitrate reduction from nitrate to ammonia by many bacteria including Enterobacteria, and annamox or anaerobic ammonium oxidation for conversion of nitrite and ammonium ion directly to molecular nitrogen by certain Planctomycetota. In the nitrogen cycle, eukaryotes are involved only in the energy-consuming assimilatory nitrate reduction. More details of organism groups responsible for each transformation step can be viewed from Taxonomy mapping.

Assimilatory nitrate reduction, nitrate => ammonia (module M00531, complete in this genome):
(1) Nitrate => Nitrite. Nitrite + NAD+ + H2O <=> Nitrate + NADH + H+ (R00794, EC 1.7.1.1, 1.7.1.2). Catalysed by nitrate reductase (NAD(P)H): CC1G_07230. Alternatively: Nitrite + NADP+ + H2O <=> Nitrate + NADPH + H+ (R00796, EC 1.7.1.2, 1.7.1.3). Catalysed by nitrate reductase (NAD(P)H): CC1G_07230.
(2) Nitrite => Ammonia. Ammonia + 3 NAD+ + 2 H2O <=> Nitrite + 3 NADH + 3 H+ (R00787, EC 1.7.1.4). Catalysed by nitrite reductase (NAD(P)H): CC1G_07228. Alternatively: Ammonia + 3 NADP+ + 2 H2O <=> Nitrite + 3 NADPH + 3 H+ (R00789, EC 1.7.1.4). Catalysed by nitrite reductase (NAD(P)H): CC1G_07228.

Modules complete in this genome:
* Assimilatory nitrate reduction, nitrate => ammonia (M00531)
